Cardiolipin Biosynthesis CL(14:0/18:0/20:0/20:4(5Z,8Z,11Z,14Z)) (SMP0083051, PW084069)

Organism: Caenorhabditis elegans
Category: Metabolic

Description:
Cardiolipin (CL) is an important component of the inner mitochondrial membrane where it constitutes about 20% of the total lipid composition. It is essential for the optimal function of numerous enzymes that are involved in mitochondrial energy metabolism (Wikipedia). Cardiolipin biosynthesis occurs mainly in the mitochondria, but there also exists an alternative synthesis route for CDP-diacylglycerol that takes place in the endoplasmic reticulum. This second route may supplement this pathway. All membrane-localized enzymes are coloured dark green in the image. First, dihydroxyacetone phosphate (or glycerone phosphate) from glycolysis is used by the cytosolic enzyme glycerol-3-phosphate dehydrogenase [NAD(+)] to synthesize sn-glycerol 3-phosphate. Second, the mitochondrial outer membrane enzyme glycerol-3-phosphate acyltransferase esterifies an acyl-group to the sn-1 position of sn-glycerol 3-phosphate to form 1-acyl-sn-glycerol 3-phosphate (lysophosphatidic acid or LPA). Third, the enzyme 1-acyl-sn-glycerol-3-phosphate acyltransferase converts LPA into phosphatidic acid (PA or 1,2-diacyl-sn-glycerol 3-phosphate) by esterifying an acyl-group to the sn-2 position of the glycerol backbone. PA is then transferred to the inner mitochondrial membrane to continue cardiolipin synthesis. Fourth, magnesium-dependent phosphatidate cytidylyltransferase catalyzes the conversion of PA into CDP-diacylglycerol. Fifth, CDP-diacylglycerol--glycerol-3-phosphate 3-phosphatidyltransferase synthesizes phosphatidylglycerophosphate (PGP). Sixth, phosphatidylglycerophosphatase and protein-tyrosine phosphatase dephosphorylates PGP to form phosphatidylglycerol (PG). Last, cardiolipin synthase catalyzes the synthesis of cardiolipin by transferring a phosphatidyl group from a second CDP-diacylglycerol to PG.

Steps:
1. NADH + Dihydroxyacetone phosphate + Hydrogen Ion => NAD + Glycerol 3-phosphate; catalyst: Glycerol-3-phosphate dehydrogenase [NAD(+)], cytoplasmic (gpdh-2)
2. Tetradecanoyl-CoA + Glycerol 3-phosphate => Coenzyme A + LPA(14:0/0:0); catalyst: Probable glycerol-3-phosphate acyltransferase, mitochondrial (acl-6)
3. Stearoyl-CoA + LPA(14:0/0:0) => Coenzyme A + PA(14:0/18:0); catalyst: Putative 1-acyl-sn-glycerol-3-phosphate acyltransferase acl-1 (acl-1)
4. Transport: PA(14:0/18:0) [Mitochondrial Outer Membrane] => PA(14:0/18:0) [Mitochondrial Inner Membrane]
5. Cytidine triphosphate + PA(14:0/18:0) => CDP-DG(14:0/18:0) + Pyrophosphate; catalyst: Phosphatidate cytidylyltransferase (cdgs-1); EC 2.7.7.41
6. CDP-DG(14:0/18:0) + Glycerol 3-phosphate => Cytidine monophosphate + PGP(14:0/18:0); catalyst: CDP-diacylglycerol--glycerol-3-phosphate 3-phosphatidyltransferase (pgs-1); EC 2.7.8.5
7. Water + PGP(14:0/18:0) => PG(14:0/18:0) + Phosphate; catalyst: Uncharacterized protein (F13D11.3)
8. PG(14:0/18:0) + CDP-DG(20:0/20:4(5Z,8Z,11Z,14Z)) => Cytidine monophosphate + CL(14:0/18:0/20:0/20:4(5Z,8Z,11Z,14Z)); catalyst: Probable cardiolipin synthase (CMP-forming) (crls-1)

Linked pathways:
Glycolysis via Dihydroxyacetone phosphate

Proteins:
Probable glycerol-3-phosphate dehydrogenase 2 (gpdh-2, P34517); Probable cardiolipin synthase (CMP-forming) (crls-1, O01916); Uncharacterized protein (F13D11.3, Q19388); CDP-diacylglycerol--glycerol-3-phosphate 3-phosphatidyltransferase (pgs-1, Q9BL79); Phosphatidate cytidylyltransferase (cdgs-1, P53439); Putative 1-acyl-sn-glycerol-3-phosphate acyltransferase acl-1 (acl-1, Q93841); Probable glycerol-3-phosphate acyltransferase, mitochondrial (acl-6, Q22949)

Metabolites:
CDP-DG(14:0/18:0); CDP-DG(20:0/20:4(5Z,8Z,11Z,14Z)); CL(14:0/18:0/20:0/20:4(5Z,8Z,11Z,14Z)); Coenzyme A; Cytidine monophosphate; Cytidine triphosphate; Dihydroxyacetone phosphate; Glycerol 3-phosphate; Hydrogen Ion; LPA(14:0/0:0); NAD; NADH; PA(14:0/18:0); PG(14:0/18:0); PGP(14:0/18:0); Phosphate; Pyrophosphate; Stearoyl-CoA; Tetradecanoyl-CoA; Water